One subsystem of AGORA2 Staphylococcus aureus M1531, a genome-scale metabolic model of Staphylococcus aureus M1531, version 2.01: 6 reactions and 7 genes.

1. N-acetylglutamate synthase, EC 2.3.1.1
   Acetyl-CoA + L-glutamate -> N-acetyl-L-glutamate(2-) + CoA + H+  (cytosol)
   Genes: 1158500.3.52_19_1.peg or 1158500.3.52_19_1.peg

2. Acetylornithine deacetylase, reversible, EC 3.5.1.14, 3.5.1.16
   N(2)-acetyl-L-ornithine + H2O <-> Acetate + Ornithine  (cytosol)
   Genes: 1158500.3.54.peg or 1158500.3.724.peg

3. ornithine carbamoyltransferase, EC 2.1.3.3
   Carbamoyl phosphate + Ornithine <-> L-citrulline + H+ + phosphate  (cytosol)
   Genes: 1158500.3.2377_21.peg or 1158500.3.934_21.peg

4. N-acetyl-g-glutamyl-phosphate reductase, EC 1.2.1.38
   2-acetamido-5-oxopentanoate + NADP+ + phosphate <-> N-acetyl-L-gamma-glutamyl phosphate(3-) + H+ + NADPH  (cytosol)
   Genes: 1158500.3.51.peg

5. Arginase, EC 3.5.3.1
   L-arginine + H2O -> Ornithine + Urea  (cytosol)
   Genes: UEG_RS13640

6. Spermidine Synthase, EC 2.5.1.16
   S-Adenosylmethioninamine + Putrescine -> 5-Methylthioadenosine + H+ + Spermidine  (cytosol)

Subsystem: Urea cycle